One subsystem of 2702.171 (emmamglass/Gardnerella_Pangenome), a genome-scale metabolic model of Gardnerella vaginalis: 5 reactions and 8 genes.
The model file names no subsystems; reactions are grouped by the subsystem or pathway that their identifiers have in BiGG, VMH, KEGG or MetaCyc, so a group may be only a fragment of its pathway.
The model names genes by KEGG entries, such as clj:CLJU_c08770. These are probably homologs, not this organism's own genes.

reaction | equation | compartment | EC | gene rule | PMID
Phosphatidylglycerol:Membrane-Derived-Oligosaccharide-D-Glucose Glycerophosphotransferase | Phosphatidylglycerol + Diglucosyl-diacylglycerol <=> Glycerophosphoglycoglycerolipid + 1,2-Diacyl-sn-glycerol | cytosol | 2.7.8.20 | clj:CLJU_c08770 | -
ATP:1,2-diacylglycerol 3-phosphotransferase | ATP + 1,2-Diacyl-sn-glycerol <=> 1,2-diacyl-sn-glycerol 3-phosphate + ADP + H+ | cytosol | 2.7.1.107 | apr:Apre_0330 or bado:BBMN23_0398 | -
Acyl-Coa:1-Acyl-Sn-Glycerol-3-Phosphate 2-O-Acyltransferase | CoA + 2 H+ + 1,2-diacyl-sn-glycerol 3-phosphate <=> 1-Acyl-sn-glycerol 3-phosphate + Acyl-CoA | cytosol | 2.3.1.51 | aey:CDG81_06980 or gva:HMPREF0424_0688 | -
UDPglucose:1,2-diacylglycerol 3-D-glucosyltransferase | UDP-glucose + 1,2-Diacyl-sn-glycerol <=> Glcbeta1->3acyl2Gro + UDP | cytosol | 2.4.1.157, 2.4.1.336 | gva:HMPREF0424_1138 | -
Sn-Glycerol-3-Phosphate Phosphohydrolase | Glycerol-3-phosphate + H2O => Glycerol + Phosphate | cytosol | 3.1.3.21 | gva:HMPREF0424_0678 or gom:D7316_01316 | -

Genes: clj:CLJU_c08770, apr:Apre_0330, bado:BBMN23_0398, gva:HMPREF0424_0678, gom:D7316_01316, aey:CDG81_06980, gva:HMPREF0424_0688, gva:HMPREF0424_1138

Subsystem: Glycerolipid metabolism